One subsystem of refData_noConstraints (opencobra/cobratoolbox), a genome-scale metabolic model of Homo sapiens: 869 reactions and 91 genes (part 4 of 6).

- decanoyl carnitine [cytosol] → decanoyl carnitine [extracellular space]. transport of decanoyl carnitine into extra cellular space, no gene assigned. elevated in MCAD
- L-Carnitine + decenoylcoa ⇌ CoA + decenoyl carnitine in the cytosol. production of decenoylcarnitine, encoded by CPT1A or CPT1B or CPT1C. PMID 7551818.
- decenoyl carnitine [cytosol] → decenoyl carnitine [extracellular space]. transport of decenoyl carnitine into extra cellular space, no gene assigned. elevated in MCAD
- L-Carnitine + decadienoylcoa ⇌ CoA + decadienoyl carnitine in the cytosol. production of decadienoylcarnitine, encoded by CPT1A or CPT1B or CPT1C. PMID 19578400.
- decadienoyl carnitine [cytosol] → decadienoyl carnitine [extracellular space]. trnasport of decadienoyl carnitine into the extra cellular space, no gene assigned. PMID 21215187. blood levels measured for evaluating carnitine nutritional status and  fatty acid and organic acid disorders
- L-Carnitine + sebacoylcoa ⇌ CoA + sebacoyl carnitine in the cytosol. production of sebacoylcarnitine, encoded by CPT1A or CPT1B or CPT1C. PMID 20173117.
- sebacoyl carnitine [peroxisome] ⇌ sebacoyl carnitine [cytosol]. transport of sebacoyl carnitine into cytosol, encoded by SLC25A20. acyl carnitines transported by CACT.
- sebacoyl carnitine [cytosol] → sebacoyl carnitine [extracellular space]. transport of sebacoyl carnitine into extra cellular space, no gene assigned. PMID 6959231, 3119938. elevated levels in urine in case of dicarboxylic aciduria
- L-Carnitine + Dodecanoyl-CoA (n-C12:0CoA) ⇌ CoA + lauroyl carnitine in the cytosol. production of dodecanoylcarnitine, encoded by CPT1A or CPT1B or CPT1C. PMID 12828998, 9498103, 3955080.
- lauroyl carnitine [cytosol] → lauroyl carnitine [extracellular space]. transport of lauroyl carnitine into extra cellular space, no gene assigned. PMID 12828998, 9498103. biomarker for VLCAD is C14:1/C12 ratio in blood. Mitochondrial origin has been assumed. Abnormal concentration in multiple acyl coa dehydrogenase deficiency, carnitine uptake defect and glutaric aciduria-2.
- L-Carnitine + trans-Dodec-2-enoyl-CoA ⇌ CoA + dodecenoyl carnitine in the cytosol. production of dodecenoylcarnitine, encoded by CPT1A or CPT1B or CPT1C. PMID 18678604.
- dodecenoyl carnitine [cytosol] → dodecenoyl carnitine [extracellular space]. transport of dodecenoyl carnitine into extra cellular space, no gene assigned. abnormal in carnitine uptake defect.
- H2O + CoA + NAD+ + 4,8 dimethylnonanoyl-CoA → H+ + NADH + Acetyl-CoA + 2,6 dimethylheptanoyl-CoA in the mitochondrion. Beta oxidation of long chain fatty acid (EC 1.3.99.3), encoded by ACADM. PMID 9819701. TV Other enzymes: 1.3.3.6, 4.2.1.74, 4.2.1.17, 1.1.1.35, 1.1.1.211 1 round of beta ox of branched chain FA from peroxisome NJ
- H2O + CoA + NAD+ + FAD + 4,8 dimethylnonanoyl-CoA → H+ + NADH + Acetyl-CoA + FADH2 + 2,6-dimethyl heptanoylcoa in the mitochondrion. fatty acid beta oxidation(C9br-->C7br)m, no gene assigned. PMID 9469587, 9714723, 11591435. First cycle of mitochondrial beta oxidation. The mitochondrial acylcoA dehydrogenases cannot act on branched chain fatty acids so no GPR association could be found for this reaction. Recon 1 mentions ACADM gene with this reaction. In Recon 1, the neutral formula for dmnoncoa should be corrected to C32H56N7O17P3S (HMDB11604) and charged formula to C32H52N7O17P3S with -4 as the charge. Therefore the reaction appears unbalanced here. Closed in the default model.
- H2O + Dodecanoyl-ACP (n-C12:0ACP) ⇌ H+ + acyl carrier protein + laurate in the cytosol. fatty-acyl-ACP hydrolase (EC 3.1.2.14), encoded by OLAH. PMID 9159116. NCD rxn is now charge balanced - NCD
- Acetyl-CoA + acyl carrier protein ⇌ CoA + Acetyl-ACP in the cytosol. Acetyl-CoA ACP transacylase (EC 2.3.1.38), encoded by FASN. PMID 11756679, 15507492. tv rxn is now charge balanced; removed h - NCD
- H2O + Myristoyl-ACP (n-C14:0ACP) ⇌ H+ + acyl carrier protein + tetradecanoate (n-C14:0) in the cytosol. fatty-acyl-ACP hydrolase (EC 3.1.2.14), encoded by OLAH. PMID 9159116. NCD rxn is now charge balanced - NCD
- H2O + cis-tetradec-7-enoyl-[acyl-carrier protein] (n-C14:1) ⇌ H+ + acyl carrier protein + tetradecenoate (n-C14:1) in the cytosol. fatty-acyl-ACP hydrolase (EC 3.1.2.14), encoded by OLAH. PMID 9159116.
- H2O + Palmitoyl-ACP (n-C16:0ACP) ⇌ H+ + acyl carrier protein + Hexadecanoate (n-C16:0) in the cytosol. fatty-acyl-ACP hydrolase (EC 3.1.2.14), encoded by (OLAH) or (FASN). PMID 9159116.
- H2O + cis-hexadec-9-enoyl-[acyl-carrier protein] (n-C16:1) ⇌ H+ + acyl carrier protein + Hexadecenoate (n-C16:1) in the cytosol. fatty-acyl-ACP hydrolase (EC 3.1.2.14), encoded by OLAH. PMID 9159116.
- H2O + Octadecanoyl-ACP (n-C18:0ACP) ⇌ H+ + acyl carrier protein + octadecanoate (n-C18:0) in the cytosol. fatty-acyl-ACP hydrolase (EC 3.1.2.14), encoded by OLAH. PMID 9159116.
- H2O + cis-octadec-11-enoyl-[acyl-carrier protein] (n-C18:1) ⇌ H+ + acyl carrier protein + octadecenoate (n-C18:1) in the cytosol. fatty-acyl-ACP hydrolase (EC 3.1.2.14), encoded by OLAH. PMID 9159116.
- H2O + linoleic acid ACP (all cis) ⇌ H+ + acyl carrier protein + linoleate in the cytosol. fatty-acyl-ACP hydrolase (EC 3.1.2.14), no gene assigned. PMID 9159116.
- H2O + linoelaidic acid ACP (all trans) ⇌ H+ + acyl carrier protein + linoelaidic acid (all trans C18:2) in the cytosol. fatty-acyl-ACP hydrolase (EC 3.1.2.14), no gene assigned. PMID 9159116.
- H2O + Octadecynoyl-ACP (n-C18:2ACP) ⇌ H+ + acyl carrier protein + octadecadienoate (n-C18:2) in the cytosol. fatty-acyl-ACP hydrolase (EC 3.1.2.14), encoded by OLAH. PMID 9159116.
- Malonyl-CoA + acyl carrier protein ⇌ CoA + Malonyl-[acyl-carrier protein] in the cytosol. Malonyl-CoA-ACP transacylase (EC 2.3.1.85), encoded by FASN. PMID 11756679, 15507492.
- ATP + CoA + linoelaidic acid (all trans C18:2) ⇌ AMP + Diphosphate + linoelaidyl coenzyme A in the cytosol. fatty-acid--CoA ligase (EC 6.2.1.3), encoded by ACSL1. PMID 15292367.
- ATP + CoA + linoleate ⇌ AMP + Diphosphate + linoleic coenzyme A in the cytosol. fatty-acid--CoA ligase (EC 6.2.1.3), encoded by (ACSL1) or (ACSL4) or (ACSBG2) or (ACSL3). PMID 15292367.
- H+ + Malonyl-CoA + linoleic coenzyme A → CO2 + CoA + 3-oxoeicosa-cis,cis-11,14-dienoyl-CoA in the cytosol. RE3161, encoded by (ELOVL4) or (ELOVL6) or (ELOVL5) or (ELOVL2). PMID 10970790.
- H+ + NADPH + 3-oxoeicosa-cis,cis-11,14-dienoyl-CoA ⇌ NADP+ + (3S)-hydroxy-eicosa-cis,cis-11,14-dienoyl-CoA in the cytosol. RE3162, no gene assigned. PMID 10970790.
- (3S)-hydroxy-eicosa-cis,cis-11,14-dienoyl-CoA ⇌ H2O + trans,cis,cis-2,11,14-eicosatrienoyl-CoA in the cytosol. RE3163, no gene assigned. PMID 10970790.
- H+ + NADPH + trans,cis,cis-2,11,14-eicosatrienoyl-CoA ⇌ NADP+ + cis,cis-11,14-eicosadienoyl-CoA in the cytosol. RE3164, no gene assigned. PMID 10970790.
- ATP + CoA + octadecenoate (n-C18:1) → AMP + Diphosphate + Octadecenoyl-CoA (n-C18:1CoA) in the cytosol. C181 fatty acid activation (EC 6.2.1.3), encoded by (ACSL1) or (ACSL3) or (ACSL3) or (ACSL4) or (ACSBG2). TV catalyzed by acyl-CoA synthetases
- ATP + CoA + octadecanoate (n-C18:0) → AMP + Diphosphate + Stearoyl-CoA (n-C18:0CoA) in the cytosol. C180 fatty acid activation (EC 6.2.1.3), encoded by ACSL3 or ACSL5 or ACSL3 or ACSL1. TV catalyzed by acyl-CoA synthetases
- ATP + CoA + Hexadecenoate (n-C16:1) ⇌ AMP + Diphosphate + Hexadecenoyl-CoA (n-C16:1CoA) in the cytosol. fatty-acid--CoA ligase (hexadecenoate), encoded by (ACSL1) or (ACSBG2).
- ATP + CoA + Hexadecenoate (n-C16:1) → AMP + Diphosphate + trans-Hexadec-2-enoyl-CoA in the cytosol. EC:6.2.1.3, encoded by ACSL4 or ACSL3 or ACSBG2 or SLC27A2 or ACSL1 or ACSL6 or ACSL5. PMID 8584017.
- ATP + CoA + Hexadecenoate (n-C16:1) ⇌ AMP + Diphosphate + palmitoleyl-CoA(4-) in the cytosol. EC:6.2.1.3, no gene assigned. PMID 8584017.
- ATP + CoA + Hexadecanoate (n-C16:0) → AMP + Diphosphate + Palmitoyl-CoA (n-C16:0CoA) in the cytosol. C160 fatty acid activation (EC 6.2.1.3), encoded by (ACSL3) or (ACSL5) or (ACSL1) or (ACSL3) or (ACSL4) or (ACSBG2). PMID 1531127. TV catalyzed by acyl-CoA synthetases
- ATP + CoA + tetradecanoate (n-C14:0) → AMP + Diphosphate + Tetradecanoyl-CoA (n-C14:0CoA) in the cytosol. fatty-acid--CoA ligase (tetradecanoate) (EC 6.2.1.3), encoded by ACSL3.
- L-Carnitine + Tetradecanoyl-CoA (n-C14:0CoA) ⇌ CoA + myristoyl carnitine in the cytosol. production of myristoylcarnitine, encoded by CPT1A or CPT1B or CPT1C. PMID 19137688, 15653102, 12403251.
- myristoyl carnitine [cytosol] → myristoyl carnitine [extracellular space]. transport of myristoyl carnitine into extra cellular space, no gene assigned. elevated in VLCAD
- ATP + CoA + pentadecanoate ⇌ AMP + Diphosphate + pentadecanoyl Coenzyme A in the cytosol. fatty-acid--CoA ligase (EC 6.2.1.3), encoded by ACSL4 or ACSL1 or ACSL3 or ACSL3. PMID 15292367.
- ATP + CoA + margarate ⇌ AMP + Diphosphate + heptadecanoyl coa in the cytosol. fatty-acid--CoA ligase (EC 6.2.1.3), encoded by ACSL4 or ACSL1 or ACSL3 or ACSL3. PMID 15292367.
- ATP + CoA + trans-vaccenate ⇌ AMP + Diphosphate + vaccenyl coenzyme A in the cytosol. fatty-acid--CoA ligase (EC 6.2.1.3), encoded by ACSL1. PMID 15292367.
- ATP + CoA + elaidate ⇌ AMP + Diphosphate + trans-Octadec-2-enoyl-CoA in the cytosol. fatty-acid--CoA ligase (EC 6.2.1.3), encoded by ACSL1. PMID 15292367.
- ATP + CoA + gamma-linolenate ⇌ AMP + Diphosphate + gamma-linolenoyl-CoA(4-) in the cytosol. fatty-acid--CoA ligase (EC 6.2.1.3), encoded by (ACSL1) or (ACSL4) or (ACSL3) or (ACSBG2) or (ACSL6) or (ACSL5). PMID 15292367.
- H+ + Malonyl-CoA + gamma-linolenoyl-CoA(4-) → CO2 + CoA + 3-oxo-dihomo-gama-linolenoyl-CoA in the cytosol. RE3103, encoded by (ELOVL4) or (ELOVL6) or (ELOVL5) or (ELOVL2). PMID 10970790.
- ATP + CoA + alpha-linolenate ⇌ AMP + Diphosphate + alpha-Linolenoyl-CoA in the cytosol. fatty-acid--CoA ligase (EC 6.2.1.3), encoded by ACSL1. PMID 15292367.
- ATP + CoA + stearidonic acid C18:4, n-3 ⇌ AMP + Diphosphate + stearidonyl coenzyme A in the cytosol. fatty-acid--CoA ligase (EC 6.2.1.3), encoded by ACSL1. PMID 15292367.
- ATP + CoA + arachidate → AMP + Diphosphate + arachidyl coenzyme A in the cytosol. fatty-acid--CoA ligase (EC 6.2.1.3), encoded by ACSL1. PMID 15292367.
- ATP + CoA + dihomo-gamma-linolenic acid (n-6) ⇌ AMP + Diphosphate + dihomo-gamma-linolenyl coenzyme A in the cytosol. fatty-acid--CoA ligase (EC 6.2.1.3), encoded by ACSL1. PMID 15292367.
- H+ + NADPH + trans-2-cis,cis,cis-8,11,14-eicosatetraenoyl-CoA ⇌ NADP+ + dihomo-gamma-linolenyl coenzyme A in the cytosol. RE3104, no gene assigned. PMID 10970790.
- H+ + Malonyl-CoA + dihomo-gamma-linolenyl coenzyme A → CO2 + CoA + 3-oxo-docosa-cis,cis,cis-10,13,16-trienoyl-CoA in the cytosol. RE3165, encoded by (ELOVL4) or (ELOVL6) or (ELOVL5) or (ELOVL2). PMID 10970790.
- H+ + NADPH + 3-oxo-docosa-cis,cis,cis-10,13,16-trienoyl-CoA ⇌ NADP+ + 3(S)-hydroxy-10,13,16-all-cis-docosatrienoyl-CoA in the cytosol. RE3166, no gene assigned. PMID 10970790.
- 3(S)-hydroxy-10,13,16-all-cis-docosatrienoyl-CoA ⇌ H2O + trans,cis,cis,cis-2,10,13,16-docosatetraenoyl-CoA in the cytosol. RE3167, no gene assigned. PMID 10970790.
- H+ + NADPH + trans,cis,cis,cis-2,10,13,16-docosatetraenoyl-CoA ⇌ NADP+ + cis,cis,cis-10,13,16-docosatrienoyl-CoA in the cytosol. RE3168, no gene assigned. PMID 10970790.
- ATP + CoA + arachidonate ⇌ AMP + Diphosphate + arachidonoyl-CoA(4-) in the cytosol. fatty-acid--CoA ligase (EC 6.2.1.3), encoded by (ACSL3) or (ACSL3) or (ACSL1) or (ACSL4) or (ACSL4) or (ACSBG2). PMID 15292367. rev version  so additional rxn doesn't need to be added to "unload" AA NJ. Merged GPR from FACOAL204 and FACOAL204i - (May 2011) IT
- H+ + Malonyl-CoA + arachidonoyl-CoA(4-) → CO2 + CoA + 3-oxo-docosa-7,10,13,16-all-cis-tetraenoyl-CoA in the cytosol. RE3151, encoded by (ELOVL4) or (ELOVL6) or (ELOVL5) or (ELOVL2). PMID 10970790.
- H+ + NADPH + 3-oxo-docosa-7,10,13,16-all-cis-tetraenoyl-CoA ⇌ NADP+ + 3(S)-hydroxy-docosa-7,10,13,16-all-cis-tetraenoyl-CoA in the cytosol. RE3152, no gene assigned. PMID 10970790.
- 3(S)-hydroxy-docosa-7,10,13,16-all-cis-tetraenoyl-CoA ⇌ H2O + 2E,7Z,10Z,13Z,16Z-docosapentaenoyl-CoA in the cytosol. RE3153, no gene assigned. PMID 10970790.
- ATP + CoA + eicosatetranoic acid ⇌ AMP + Diphosphate + eicosatetranoyl coenzyme A in the cytosol. fatty-acid--CoA ligase (EC 6.2.1.3), encoded by ACSL1. PMID 15292367. rev version  so additional rxn doesn't need to be added to "unload" AA alternate to arachidonic acid (n-3 rather than n-6) NJ
- ATP + CoA + timnodonic acid C20:5, n-3 ⇌ AMP + Diphosphate + timnodonyl coenzyme A in the cytosol. fatty-acid--CoA ligase (EC 6.2.1.3), encoded by ACSL1. PMID 15292367.
- ATP + CoA + phytanate ⇌ AMP + Diphosphate + phytanoyl-CoA(4-) in the cytosol. fatty-acid--CoA ligase (EC 6.2.1.3), encoded by SLC27A2.
- ATP + CoA + adrenic acid ⇌ AMP + Diphosphate + adrenyl coenzyme A in the cytosol. fatty-acid--CoA ligase (EC 6.2.1.3), encoded by ACSL1. PMID 15292367.
- ATP + CoA + docosa-4,7,10,13,16-pentaenoic acid ⇌ AMP + Diphosphate + docosa-4,7,10,13,16-pentaenoyl coenzyme A in the cytosol. fatty-acid--CoA ligase (EC 6.2.1.3), encoded by ACSL1. PMID 15292367.
- ATP + CoA + clupanodonic acid ⇌ AMP + Diphosphate + clupanodonyl CoA in the cytosol. fatty-acid--CoA ligase (EC 6.2.1.3), encoded by ACSL1. PMID 15292367.
- ATP + CoA + cervonic acid, C22:6 n-3 ⇌ AMP + Diphosphate + cervonyl coenzyme A in the cytosol. fatty-acid--CoA ligase (EC 6.2.1.3), encoded by ACSL1. PMID 15292367.
- ATP + CoA + lignocerate ⇌ AMP + Diphosphate + lignocericyl coenzyme A in the cytosol. fatty-acid--CoA ligase (EC 6.2.1.3), encoded by ACSL1. PMID 15292367.
- ATP + CoA + nervonate ⇌ AMP + Diphosphate + nervonyl coenzyme A in the cytosol. fatty-acid--CoA ligase (EC 6.2.1.3), encoded by ACSL1. PMID 15292367.
- ATP + CoA + tetracosatetraenoic acid n-6 ⇌ AMP + Diphosphate + tetracosatetraenoyl coenzyme A in the cytosol. fatty-acid--CoA ligase (EC 6.2.1.3), encoded by ACSL1. PMID 15292367.
- ATP + CoA + tetracosapentaenoic acid, n-6 ⇌ AMP + Diphosphate + tetracosapentaenoyl coenzyme A, n-6 in the cytosol. fatty-acid--CoA ligase (EC 6.2.1.3), encoded by ACSL1. PMID 15292367.
- ATP + CoA + tetracosapentaenoic acid, n-3 ⇌ AMP + Diphosphate + tetracosapentaenoyl coenzyme A, n-3 in the cytosol. fatty-acid--CoA ligase (EC 6.2.1.3), encoded by ACSL1. PMID 15292367.
- ATP + CoA + tetracosahexaenoic acid, n-3 ⇌ AMP + Diphosphate + tetracosahexaenoyl coenzyme A in the cytosol. fatty-acid--CoA ligase (EC 6.2.1.3), encoded by ACSL1. PMID 15292367.
- ATP + CoA + cerotate ⇌ AMP + Diphosphate + Hexacosanoyl-CoA (n-C26:0CoA) in the cytosol. fatty-acid--CoA ligase (n-C26:0) (EC 6.2.1.3), encoded by ACSL1. PMID 15292367. cytoplasmic version -NJ
- CoA + ATP + butyrate → AMP + Diphosphate + Butanoyl-CoA in the mitochondrion. fatty-acid--CoA ligase (butanoate), mitochondrial (EC 6.2.1.2), encoded by ACSM1. PMID 11470804, 3297476. JLR changed EC from 6.2.1.3 (long chain fatty-acyl CoA ligase) to 6.2.1.2 (butyrate-CoA ligase) - NCD
- ATP + CoA + octanoate (n-C8:0) → AMP + Diphosphate + Octanoyl-CoA (n-C8:0CoA) in the cytosol. fatty-acid--CoA ligase (octanoate) (EC 6.2.1.2), encoded by (ACSL3) or (ACSL3). JLR Also 6.2.1.3
- L-Carnitine + Octanoyl-CoA (n-C8:0CoA) ⇌ CoA + octanoyl carnitine in the cytosol. production of octanoylcarnitine, encoded by CPT1A or CPT1B or CPT1C. PMID 21083904, 20413428.
- octanoyl carnitine [cytosol] → octanoyl carnitine [extracellular space]. transport of octanoyl carnitine into the extra cellular space, no gene assigned. elevated in MCAD
- 3 NAD+ + 3 CoA + 3 O2 + 3 H2O + nervonyl coenzyme A → 3 H+ + 3 NADH + 3 Acetyl-CoA + 3 Hydrogen peroxide + Octadecenoyl-CoA (n-C18:1CoA) in the peroxisome. Beta oxidation of long chain fatty acid (EC 4.2.1.74), encoded by (HSD17B4 and ACAA1 and ACOX1) or (ACOX1 and ACAA1 and EHHADH) or (ACOX1 and HSD17B4 and ACAA1) or (ACAA1 and ACOX1 and EHHADH). peroxisomal (very long chain FA) - in peroxisome, no fad, 1ste set of beta-ox is by acyl-coa oxidase (passes electrons directly to o2 -> h2o2) c24:1 -> c18:1 - 3 rounds beta-ox 4 step FAO lumped also includes EC 1.1.1.35, 1.1.1.211, 1.3.3.6, 4.2.1.17, 4.2.1.74 NJ
- NAD+ + CoA + O2 + H2O + tetracosatetraenoyl coenzyme A → H+ + NADH + Acetyl-CoA + Hydrogen peroxide + adrenyl coenzyme A in the peroxisome. Beta oxidation of long chain fatty acid (EC 4.2.1.74), encoded by (ACOX1 and HSD17B4 and ACAA1) or (ACOX1 and ACAA1 and EHHADH) or (ACAA1 and ACOX1 and EHHADH) or (HSD17B4 and ACAA1 and ACOX1). _1 round beta ox - - in peroxisome, no fad, 1ste set of beta-ox is by acyl-coa oxidase (passes electrons directly to o2 -> h2o2) peroxisomal (very long chain FA) c24:4,n-6 -> c22:4, n-6 - final '6' in abbreviation indicates omega6 FA 4 step FAO lumped for 2 rounds  also includes EC 1.1.1.35, 1.1.1.211, 1.3.3.6, 4.2.1.17, 4.2.1.74 NJ
- NAD+ + CoA + O2 + H2O + adrenyl coenzyme A → H+ + NADH + Acetyl-CoA + Hydrogen peroxide + arachidonoyl-CoA(4-) in the peroxisome. Beta oxidation of long chain fatty acid (EC 4.2.1.74), encoded by (HSD17B4 and ACAA1 and ACOX1) or (ACOX1 and ACAA1 and EHHADH) or (ACAA1 and ACOX1 and EHHADH) or (ACOX1 and HSD17B4 and ACAA1). _1 round beta ox - in peroxisome, no fad, 1ste set of beta-ox is by acyl-coa oxidase (passes electrons directly to o2 -> h2o2) peroxisomal (very long chain FA) c22:4,n-6 -> c20:4, n-6 - final '6' in abbreviation indicates omega6 FA 4 step FAO lumped for 2 rounds  also includes EC 1.1.1.35, 1.1.1.211, 1.3.3.6, 4.2.1.17, 4.2.1.74 NJ
- arachidonoyl-CoA(4-) + L-Carnitine → CoA + C20:4 carnitine in the peroxisome. Palmitoyl-CoA:L-carnitine O-palmitoyltransferase Fatty acid metabolism EC:2.3.1.21, encoded by CPT1A and CPT2. PMID 1735445, 1988962, 2355017, 6361812, 7892212.
- O2 + arachidonoyl-CoA(4-) → Hydrogen peroxide + 2-trans-cis,cis,cis,cis-4,8,11,14-eicosapentaenoyl-CoA in the peroxisome. RE2985 (EC 1.3.3.6), encoded by (ACOX3) or (ACOX2) or (ACOX1). PMID 10407780, 7775433.
- 2-trans-cis,cis,cis,cis-4,8,11,14-eicosapentaenoyl-CoA ⇌ trans-3-cis-5,8,11,14-eicosapentaenoyl-CoA in the peroxisome. RE2995 (EC 5.3.3.8), encoded by (ECI2) or (EHHADH) or (ECH1). PMID 10407780, 7775433.
- H+ + NADPH + 2-trans-cis,cis,cis,cis-4,8,11,14-eicosapentaenoyl-CoA ⇌ NADP+ + trans-3-cis-8,11,14-eicosatetraenoyl-CoA in the peroxisome. RE2996 (EC 1.3.1.34), encoded by DECR2. PMID 10407780, 7775433.
- trans-2-cis,cis,cis-8,11,14-eicosatetraenoyl-CoA ⇌ trans-3-cis-8,11,14-eicosatetraenoyl-CoA in the peroxisome. RE3002 (EC 5.3.3.8), encoded by (ECI2) or (EHHADH). PMID 10407780, 7775433.
- H2O + adrenyl coenzyme A → H+ + CoA + adrenic acid in the peroxisome. peroxisomal acyl-CoA thioesterase (EC 3.1.2.-), encoded by ACOT2. PMID 10944470.
- NAD+ + CoA + O2 + H2O + tetracosapentaenoyl coenzyme A, n-3 → H+ + NADH + Acetyl-CoA + Hydrogen peroxide + clupanodonyl CoA in the peroxisome. Beta oxidation of long chain fatty acid (EC 4.2.1.74), encoded by (HSD17B4 and ACAA1 and ACOX1) or (ACAA1 and ACOX1 and EHHADH) or (ACOX1 and ACAA1 and EHHADH) or (ACOX1 and HSD17B4 and ACAA1). - in peroxisome, no fad, 1ste set of beta-ox is by acyl-coa oxidase (passes electrons directly to o2 -> h2o2) confusing name, sorry - accounting for omega3 vs omega6 FA peroxisomal (very long chain FA) c24:5,n-3 -> c22:5, n-3 4 step FAO lumped also includes EC 1.1.1.35, 1.1.1.211, 1.3.3.6, 4.2.1.17, 4.2.1.74 NJ
- NAD+ + CoA + O2 + H2O + tetracosapentaenoyl coenzyme A, n-6 → H+ + NADH + Acetyl-CoA + Hydrogen peroxide + docosa-4,7,10,13,16-pentaenoyl coenzyme A in the peroxisome. Beta oxidation of long chain fatty acid (EC 4.2.1.74), encoded by (HSD17B4 and ACAA1 and ACOX1) or (ACOX1 and HSD17B4 and ACAA1) or (ACAA1 and ACOX1 and EHHADH) or (ACOX1 and ACAA1 and EHHADH). peroxisomal (very long chain FA) - - in peroxisome, no fad, 1ste set of beta-ox is by acyl-coa oxidase (passes electrons directly to o2 -> h2o2) c24:5,n-6 -> c22:5, n-6 4 step FAO lumped also includes EC 1.1.1.35, 1.1.1.211, 1.3.3.6, 4.2.1.17, 4.2.1.74 NJ
- 2 NAD+ + 2 CoA + 2 H2O + docosa-4,7,10,13,16-pentaenoyl coenzyme A → 2 H+ + 2 NADH + 2 Acetyl-CoA + gamma-linolenoyl-CoA(4-) in the peroxisome. Beta oxidation of long chain fatty acid (EC 4.2.1.74), encoded by (HSD17B4 and ACAA1 and ACOX1) or (ACOX1 and ACAA1 and EHHADH) or (ACOX1 and HSD17B4 and ACAA1) or (ACAA1 and ACOX1 and EHHADH). _2 rounds of beta-ox, plus a loss of 2 degrees of desatuartion, so no fad is oxidized - in peroxisome, no fad, 1ste set of beta-ox is by acyl-coa oxidase (passes electrons directly to o2 -> h2o2) peroxisomal (very long chain FA) c22:5,n-6 -> c18:3, n-6 - final '6' in abbreviation indicates omega6 FA 4 step FAO lumped for 2 rounds  also includes EC 1.1.1.35, 1.1.1.211, 1.3.3.6, 4.2.1.17, 4.2.1.74 NJ
- NAD+ + CoA + O2 + H2O + docosa-4,7,10,13,16-pentaenoyl coenzyme A → H+ + NADH + Acetyl-CoA + Hydrogen peroxide + timnodonyl coenzyme A in the peroxisome. Beta oxidation of long chain fatty acid (EC 4.2.1.74), encoded by (ACOX1 and HSD17B4 and ACAA1) or (ACAA1 and ACOX1 and EHHADH) or (ACOX1 and ACAA1 and EHHADH) or (HSD17B4 and ACAA1 and ACOX1). _1 round beta ox - in peroxisome, no fad, 1ste set of beta-ox is by acyl-coa oxidase (passes electrons directly to o2 -> h2o2) peroxisomal (very long chain FA) c22:5,n-3 -> c20:5, n-3 - final '3' in abbreviation indicates omega3 FA 4 step FAO lumped for 2 rounds  also includes EC 1.1.1.35, 1.1.1.211, 1.3.3.6, 4.2.1.17, 4.2.1.74 NJ
- NAD+ + CoA + H2O + timnodonyl coenzyme A → H+ + NADH + Acetyl-CoA + stearidonyl coenzyme A in the peroxisome. Beta oxidation of long chain fatty acid (EC 4.2.1.74), encoded by (ACAA1 and ACOX1 and EHHADH) or (ACOX1 and HSD17B4 and ACAA1) or (ACOX1 and ACAA1 and EHHADH) or (HSD17B4 and ACAA1 and ACOX1). _1 round beta ox, 1 degree loss of sat -> no fad oxidation - in peroxisome, no fad, 1ste set of beta-ox is by acyl-coa oxidase (passes electrons directly to o2 -> h2o2) peroxisomal (very long chain FA) c20:5,n-3 -> c18:4, n-3 - final '3' in abbreviation indicates omega3 FA 4 step FAO lumped for 2 rounds  also includes EC 1.1.1.35, 1.1.1.211, 1.3.3.6, 4.2.1.17, 4.2.1.74 NJ
- 5 NAD+ + 5 CoA + O2 + 5 H2O + stearidonyl coenzyme A → 5 H+ + 5 NADH + 5 Acetyl-CoA + Octanoyl-CoA (n-C8:0CoA) + Hydrogen peroxide in the peroxisome. Beta oxidation of long chain fatty acid (EC 4.2.1.74), encoded by (ACOX1 and HSD17B4 and ACAA1) or (ACAA1 and ACOX1 and EHHADH) or (ACOX1 and ACAA1 and EHHADH) or (HSD17B4 and ACAA1 and ACOX1). _5 rounds of beta ox, 4 degrees loss of saturation -> only 1 fad oxidized to fadh2 - in peroxisome, no fad, 1ste set of beta-ox is by acyl-coa oxidase (passes electrons directly to o2 -> h2o2) peroxisomal (very long chain FA) c18:4,n-6 -> c8:0, 4 step FAO lumped for 2 rounds  also includes EC 1.1.1.35, 1.1.1.211, 1.3.3.6, 4.2.1.17, 4.2.1.74 NJ
- NAD+ + CoA + O2 + H2O + stearidonyl coenzyme A → H+ + NADH + Acetyl-CoA + Hydrogen peroxide + 4,7,10,13-hexadecatetraenoylcoa in the peroxisome. fatty acid beta oxidation(C18:4-->C16:4)x, encoded by ACOX1 and EHHADH and HSD17B4 and ACAA1. PMID 20558530. peroxisoaml beta oxidation
- O2 + 4,7,10,13-hexadecatetraenoylcoa → Hydrogen peroxide + 2,4,7,10,13-hexadecapentaenoylcoa in the peroxisome. fatty acid beta oxidation(C16:4-->C16:5)x, encoded by ACOX1. PMID 18536048, 17458872. peroxisomal acyl coA oxidase reaction.
- H+ + NADPH + 2,4,7,10,13-hexadecapentaenoylcoa → NADP+ + 3,7,10,13-hexadecatetraenoylcoa in the peroxisome. fatty acid beta oxidation(C16:5-->C16:4)x, encoded by DECR2. PMID 11514237. delta-2,4-dienoyl coA reductase reaction
- 3,7,10,13-hexadecatetraenoylcoa → 2,7,10,13-hexadecatetraenoylcoa in the peroxisome. isomerization(C16:4)x, encoded by EHHADH or ECI2. PMID 2303409, 10419495. delta3-cis- delta2-trans isomerase
- NAD+ + CoA + H2O + 2,7,10,13-hexadecatetraenoylcoa → H+ + NADH + Acetyl-CoA + 5,8,11-tetradecatrienoylcoa in the peroxisome. fatty acid beta oxidation(C16:4-->C14:3)x, encoded by EHHADH and HSD17B4 and ACAA1. PMID 7876265, 20558530. beta oxidation
- NAD+ + CoA + O2 + H2O + 5,8,11-tetradecatrienoylcoa → H+ + NADH + Acetyl-CoA + Hydrogen peroxide + 3,6,9-dodecatrienoylcoa in the peroxisome. fatty acid beta oxidation(C14:3-->C12:3)x, encoded by ACOX1 and EHHADH and HSD17B4 and ACAA1. PMID 20558530. peroxisomal beta oxidation reaction.
- 3,6,9-dodecatrienoylcoa → 2,6,9-dodecatrienoylcoa in the peroxisome. isomerization(C12:3)x, encoded by EHHADH or ECI2. PMID 2303409, 10419495. delta-3-cis-delta2-trans isomerase
- NAD+ + CoA + H2O + 2,6,9-dodecatrienoylcoa → H+ + NADH + Acetyl-CoA + 4,7-decadienoylcoa in the peroxisome. fatty acid beta oxidation(C12:3-->C10:2)x, encoded by EHHADH and HSD17B4 and ACAA1. PMID 20558530, 20064629. beta oxidation
- O2 + 4,7-decadienoylcoa → Hydrogen peroxide + 2,4,7-decatrienoylcoa in the peroxisome. fatty acid beta oxidation(C10:2-->C10:3)x, encoded by ACOX1. PMID 18536048, 17458872. peroxisomal acyl coA oxidase reaction.
- H+ + NADPH + 2,4,7-decatrienoylcoa → NADP+ + 3,7-decadienoylcoa in the peroxisome. fatty acid beta oxidation(C10:3-->C10:2)x, encoded by DECR2. PMID 11514237. 2,4-dienoyl coA reductase
- 3,7-decadienoylcoa → 2,7-decadienoylcoa in the peroxisome. isomerization(C10:2)x, encoded by EHHADH or ECI2. PMID 2303409, 10419495. delta3-cis->delta 2-trans isomerase
- NAD+ + CoA + H2O + 2,7-decadienoylcoa → H+ + NADH + Acetyl-CoA + 5-octenoylcoa in the peroxisome. fatty acid beta oxidation(C10:2-->C8:1)x, encoded by EHHADH and HSD17B4 and ACAA1. PMID 20558530. peroxisomal beta oxidation reaction.
- NAD+ + CoA + O2 + H2O + 5-octenoylcoa → H+ + NADH + Acetyl-CoA + Hydrogen peroxide + 3-hexenoylcoa in the peroxisome. fatty acid beta oxidation(C8:1-->C6:1)x, encoded by ACOX1 and EHHADH and HSD17B4 and ACAA1. PMID 20558530. peroxisomal beta oxidation reaction.
- 3-hexenoylcoa → trans-Hex-2-enoyl-CoA in the peroxisome. isomerization(C6:1)x, encoded by EHHADH or ECI2. PMID 2303409, 10419495. delta3-cis->delta 2-trans isomerase
- NAD+ + CoA + H2O + trans-Hex-2-enoyl-CoA → H+ + NADH + Acetyl-CoA + Butanoyl-CoA in the peroxisome. fatty acid beta oxidation(C6:1-->C4:0)x, encoded by EHHADH and HSD17B4 and ACAA1. PMID 20064629. peroxisomal beta oxidation reaction.the butyryl coA is then transported to mitochondria, where it is further oxidized.
- O2 + docosa-4,7,10,13,16-pentaenoyl coenzyme A → Hydrogen peroxide + 2,4,7,10,13,16-docosahexenoylcoa in the peroxisome. fatty acid beta oxidation(C22:5-->C22:6)x, encoded by ACOX1. PMID 18536048, 17458872. peroxisomal acyl coA oxidase reaction.
- H+ + NADPH + 2,4,7,10,13,16-docosahexenoylcoa → NADP+ + 3,7,10,13,16-docosapentenoylcoa in the peroxisome. fatty acid beta oxidation(C22:6-->C22:5)x, encoded by DECR2. PMID 11514237. 2,4-dienoyl coA reductase
- 3,7,10,13,16-docosapentenoylcoa → 2,7,10,13,16-docosapentenoylcoa in the peroxisome. isomerization(C22:5)x, encoded by EHHADH or ECI2. PMID 2303409, 10419495. delta3-cis->delta 2-trans isomerase
- NAD+ + CoA + H2O + 2,7,10,13,16-docosapentenoylcoa → H+ + NADH + Acetyl-CoA + 5,8,11,14-eicosatetraenoylcoa in the peroxisome. fatty acid beta oxidation(C22:5-->C20:4)x, encoded by EHHADH and HSD17B4 and ACAA1. PMID 20064629. peroxisomal beta oxidation
- O2 + 5,8,11,14-eicosatetraenoylcoa → Hydrogen peroxide + 2,5,8,11,14-eicosapentaenoylcoa in the peroxisome. fatty acid beta oxidation(C20:4-->C20:5)x, encoded by ACOX1. PMID 18536048, 17458872. peroxisomal acyl coA oxidase reaction.
- NAD+ + CoA + H2O + 2,5,8,11,14-eicosapentaenoylcoa → H+ + NADH + Acetyl-CoA + 3,6,9,12-octadecatetraenoylcoa in the peroxisome. fatty acid beta oxidation(C20:5-->C18:4)x, encoded by EHHADH and HSD17B4 and ACAA1. PMID 20064629. peroxisomal beta oxidation reaction
- 3,6,9,12-octadecatetraenoylcoa → 2,6,9,12-octadecatetraenoylcoa in the peroxisome. isomerization(C18:4)x, encoded by EHHADH or ECI2. PMID 2303409, 10419495. delta3-cis->delta 2-trans isomerase
- NAD+ + CoA + H2O + 2,6,9,12-octadecatetraenoylcoa → H+ + NADH + Acetyl-CoA + 4,7,10-hexadecatrienoylcoa in the peroxisome. fatty acid beta oxidation(C18:4-->C16:3)x, encoded by EHHADH and HSD17B4 and ACAA1. PMID 20064629. peroxisomal beta oxidation reaction
- O2 + 4,7,10-hexadecatrienoylcoa → Hydrogen peroxide + 2,4,7,10-hexadecatetraenoylcoa in the peroxisome. fatty acid beta oxidation(C16:3-->C16:4)x, encoded by ACOX1. PMID 18536048, 17458872. peroxisomal acyl coA oxidase reaction.
- H+ + NADPH + 2,4,7,10-hexadecatetraenoylcoa → NADP+ + 3,7,10-hexadecatrienoylcoa in the peroxisome. fatty acid beta oxidation(C16:4-->C16:3)x, encoded by DECR2. PMID 11514237. 2,4-dienoyl coA reductase
- 3,7,10-hexadecatrienoylcoa → 2,7,10-hexadecatrienoylcoa in the peroxisome. isomerization(C16:3)x, encoded by EHHADH or ECI2. PMID 2303409, 10419495. delta3-cis->delta 2-trans isomerase
- NAD+ + CoA + H2O + 2,7,10-hexadecatrienoylcoa → H+ + NADH + Acetyl-CoA + 5,8-tetradecadienoylcoa in the peroxisome. fatty acid beta oxidation(C16:3-->C14:2)x, encoded by EHHADH and HSD17B4 and ACAA1. PMID 20558530. peroxisomal beta oxidation reaction
- NAD+ + CoA + O2 + H2O + 5,8-tetradecadienoylcoa → H+ + NADH + Acetyl-CoA + Hydrogen peroxide + 3,6-dodecadienoylcoa in the peroxisome. fatty acid beta oxidation(C14:2-->C12:2)x, encoded by ACOX1 and EHHADH and HSD17B4 and ACAA1. PMID 20558530. peroxisomal beta oxidation reaction
- 3,6-dodecadienoylcoa → 2,6-dodecadienoylcoa in the peroxisome. isomerization(C12:2)x, encoded by EHHADH or ECI2. PMID 2303409, 10419495. delta3-cis->delta 2-trans isomerase
- NAD+ + CoA + H2O + 2,6-dodecadienoylcoa → H+ + NADH + Acetyl-CoA + 4-decenoylcoa in the peroxisome. fatty acid beta oxidation(C12:2-->C10:1)x, encoded by EHHADH and HSD17B4 and ACAA1. PMID 20558530. peroxisomal beta oxidation
- O2 + 4-decenoylcoa → Hydrogen peroxide + 2,4-decadienoylcoa in the peroxisome. fatty acid beta oxidation(C10:1-->C10:2)x, encoded by ACOX1. PMID 18536048, 17458872. peroxisomal acyl coA oxidase reaction.
- H+ + NADPH + 2,4-decadienoylcoa → NADP+ + 3-decenoylcoa in the peroxisome. fatty acid beta oxidation(C10:2-->C10:1)x, encoded by DECR2. PMID 11514237. 2,4-dienoyl coA reductase
- 3-decenoylcoa → trans-Dec-2-enoyl-CoA in the peroxisome. isomerization(C10:1)x, encoded by EHHADH or ECI2. PMID 2303409, 10419495. delta3-cis->delta 2-trans isomerase
- NAD+ + CoA + H2O + trans-Dec-2-enoyl-CoA → H+ + NADH + Acetyl-CoA + Octanoyl-CoA (n-C8:0CoA) in the peroxisome. fatty acid beta oxidation(C10:1-->C8:0)x, encoded by EHHADH and HSD17B4 and ACAA1. PMID 20558530. peroxisomal beta oxidation reaction.
- NAD+ + CoA + O2 + H2O + tetracosahexaenoyl coenzyme A → H+ + NADH + Acetyl-CoA + Hydrogen peroxide + cervonyl coenzyme A in the peroxisome. Beta oxidation of long chain fatty acid (EC 4.2.1.74), encoded by (HSD17B4 and ACAA1 and ACOX1) or (ACOX1 and HSD17B4 and ACAA1) or (ACAA1 and ACOX1 and EHHADH) or (ACOX1 and ACAA1 and EHHADH). peroxisomal (very long chain FA) - - in peroxisome, no fad, 1ste set of beta-ox is by acyl-coa oxidase (passes electrons directly to o2 -> h2o2) c24:6 -> c22:6 4 step FAO lumped also includes EC 1.1.1.35, 1.1.1.211, 1.3.3.6, 4.2.1.17, 4.2.1.74 NJ
- NAD+ + CoA + H2O + cervonyl coenzyme A → H+ + NADH + Acetyl-CoA + timnodonyl coenzyme A in the peroxisome. Beta oxidation of long chain fatty acid (EC 4.2.1.74), encoded by (HSD17B4 and ACAA1 and ACOX1) or (ACOX1 and HSD17B4 and ACAA1) or (ACAA1 and ACOX1 and EHHADH) or (ACOX1 and ACAA1 and EHHADH). _1 round of beta-oxidation, loses degree of desat, so no fad - in peroxisome, no fad, 1ste set of beta-ox is by acyl-coa oxidase (passes electrons directly to o2 -> h2o2) peroxisomal (very long chain FA) c22:6,n-3 -> c20:5, n-3 4 step FAO lumped also includes EC 1.1.1.35, 1.1.1.211, 1.3.3.6, 4.2.1.17, 4.2.1.74 NJ
- NAD+ + CoA + O2 + H2O + Hexacosanoyl-CoA (n-C26:0CoA) → H+ + NADH + Acetyl-CoA + Hydrogen peroxide + lignocericyl coenzyme A in the peroxisome. Beta oxidation of long chain fatty acid (EC 4.2.1.74), encoded by (HSD17B4 and ACAA1 and ACOX1) or (ACOX1 and ACAA1 and EHHADH) or (ACOX1 and HSD17B4 and ACAA1) or (ACAA1 and ACOX1 and EHHADH). peroxisomal (very long chain FA) - in peroxisome, no fad, 1ste set of beta-ox is by acyl-coa oxidase (passes electrons directly to o2 -> h2o2) c26:0 -> c24:0 4 step FAO lumped also includes EC 1.1.1.35, 1.1.1.211, 1.3.3.6, 4.2.1.17, 4.2.1.74 -> into pmtcoa NJ
- 2 NAD+ + 2 CoA + 2 O2 + 2 H2O + lignocericyl coenzyme A → 2 H+ + 2 NADH + 2 Acetyl-CoA + 2 Hydrogen peroxide + arachidyl coenzyme A in the peroxisome. Beta oxidation of long chain fatty acid (EC 4.2.1.74), encoded by (ACOX1 and HSD17B4 and ACAA1) or (ACAA1 and ACOX1 and EHHADH) or (ACOX1 and ACAA1 and EHHADH) or (HSD17B4 and ACAA1 and ACOX1). peroxisomal (very long chain FA) - in peroxisome, no fad, 1ste set of beta-ox is by acyl-coa oxidase (passes electrons directly to o2 -> h2o2) c24:0 -> c20:0 4 step FAO lumped for 2 rounds  also includes EC 1.1.1.35, 1.1.1.211, 1.3.3.6, 4.2.1.17, 4.2.1.74 NJ
- NAD+ + CoA + O2 + H2O + arachidyl coenzyme A → H+ + NADH + Acetyl-CoA + Hydrogen peroxide + Stearoyl-CoA (n-C18:0CoA) in the peroxisome. Beta oxidation of long chain fatty acid (EC 4.2.1.74), encoded by (HSD17B4 and ACAA1 and ACOX1) or (ACOX1 and ACAA1 and EHHADH) or (ACOX1 and HSD17B4 and ACAA1) or (ACAA1 and ACOX1 and EHHADH). peroxisomal (very long chain FA) - in peroxisome, no fad, 1ste set of beta-ox is by acyl-coa oxidase (passes electrons directly to o2 -> h2o2) c20:0 -> c18:0 4 step FAO lumped also includes EC 1.1.1.35, 1.1.1.211, 1.3.3.6, 4.2.1.17, 4.2.1.74 NJ
- NAD+ + CoA + O2 + H2O + Stearoyl-CoA (n-C18:0CoA) → H+ + NADH + Acetyl-CoA + Palmitoyl-CoA (n-C16:0CoA) + Hydrogen peroxide in the peroxisome. Beta oxidation of long chain fatty acid (EC 2.3.1.16), encoded by (ACOX1 and HSD17B4 and ACAA1) or (ACOX1 and ACAA1 and EHHADH) or (ACAA1 and ACOX1 and EHHADH) or (HSD17B4 and ACAA1 and ACOX1). - in peroxisome, no fad, 1ste set of beta-ox is by acyl-coa oxidase (passes electrons directly to o2 -> h2o2) NJ
- NAD+ + CoA + O2 + H2O + lignocericyl coenzyme A → H+ + NADH + Acetyl-CoA + Hydrogen peroxide + docosanoylcoa in the peroxisome. Fatty acid beta oxidation(C24-->C22)x, encoded by ACOX1 and EHHADH and HSD17B4 and ACAA1. one cycle of beta oxidation.this occurs in peroxisomes.the peroxisomal multifunctional enzyme acts as a catalyst for the formation of ketoacyl intermediates.

Subsystem: Fatty acid oxidation